Phosphatidylethanolamine Biosynthesis PE(20:4(8Z,11Z,14Z,17Z)/16:0) (SMP0150691, PW152360)

Organism: Bos taurus
Category: Metabolite Pathway / Metabolic
Propagated by homology from SMP0015580

Reactions among these elements
1. Ethanolamine + Adenosine triphosphate => O-Phosphoethanolamine + Adenosine diphosphate + Hydrogen Ion; catalysed by Choline/ethanolamine kinase
2. Cytidine triphosphate + O-Phosphoethanolamine => Pyrophosphate + CDP-ethanolamine; catalysed by Ethanolamine-phosphate cytidylyltransferase (PCYT2)
3. CDP-ethanolamine + DG(20:4(8Z,11Z,14Z,17Z)/16:0/0:0) => Cytidine monophosphate + PE(20:4(8Z,11Z,14Z,17Z)/16:0); catalysed by Choline/ethanolaminephosphotransferase
4. PC(20:4(8Z,11Z,14Z,17Z)/16:0) + L-Serine => Choline + PS(20:4(8Z,11Z,14Z,17Z)/16:0); catalysed by Phosphatidylserine synthase
5. PS(20:4(8Z,11Z,14Z,17Z)/16:0) => PE(20:4(8Z,11Z,14Z,17Z)/16:0) + Carbon dioxide; catalysed by Phosphatidylserine decarboxylase

Proteins
Ethanolamine-phosphate cytidylyltransferase (PCYT2, Q5EA75)

Metabolites
Adenosine diphosphate; Adenosine triphosphate; Carbon dioxide; CDP-ethanolamine; Choline; Cytidine monophosphate; Cytidine triphosphate; DG(20:4(8Z,11Z,14Z,17Z)/16:0/0:0); Ethanolamine; Hydrogen Ion; L-Serine; O-Phosphoethanolamine; PC(20:4(8Z,11Z,14Z,17Z)/16:0); PE(20:4(8Z,11Z,14Z,17Z)/16:0); Phosphatidylcholine; PS(20:4(8Z,11Z,14Z,17Z)/16:0); Pyrophosphate

Description
Phosphatidylethanolamines (PE) are a class of phospholipids that incorporate a phosphoric acid headgroup into a diacylglycerol backbone. They are the second most abundant phospholipid in eukaryotic cell membranes, and contrary to phosphatidylcholine, it is concentrated with phosphatidylserine in the cell membrane's inner leaflet. In Homo sapiens, there exist two phosphatidylethanolamine biosynthesis pathways. In the visualization, all enzymes that are dark green in colour are membrane-localized. The first pathway synthesizes phosphatidylethanolamine from ethanolamine via the Kennedy pathway. First, the cytosol-localized enzyme choline/ethanolamine kinase catalyzes the conversion of choline into phosphocholine. Second, choline-phosphate cytidylyltransferase, localized to the endoplasmic reticulum membrane, catalyzes the conversion of phosphocholine to CDP-choline. Last, choline/ethanolaminephosphotransferase catalyzes phosphatidylcholine biosynthesis from CDP-choline. It requires either magnesium or manganese ions as cofactors. Phosphatidylethanolamine is also synthesized from phosphatidylserine at the mitochondrial inner membrane by phosphatidylserine decarboxylase. Phosphatidylserine, itself, is synthesized using a base-exchange reaction with phosphatidylcholine. This reaction is catalyzed by phosphatidylserine synthase which is located in the endoplasmic reticulum membrane.

References
PMID 19393038, PMID 16305752, PMID 6859873